GCA_001025215.1 (dienerlab/2026_strain_course): genome-scale metabolic model of an organism or community that the file does not name
File GCA_001025215.1.xml.gz in the GitHub repository dienerlab/2026_strain_course.
gapseq version: 2.1.0; Sequence DB version: 1.5 (Bacteria, 2026-05-29)

The model has 1588 reactions, 1271 metabolites and 373 genes. Metabolites by compartment: cytosol 1076, extracellular space 182, periplasm 13.

Subsystems (reactions, genes):
- Reactions with no subsystem: 388, 64
- Exchange and demand reactions: 183, 0
- heterolactic fermentation: 85, 17
- glycolysis III (from glucose): 77, 9
- BIFIDOSHUNT2: 76, 16
- Bifidobacterium shunt: 75, 16
- 1,3-propanediol biosynthesis (engineered): 65, 5
- palmitate biosynthesis II (type II fatty acid synthase): 65, 6
- stearate biosynthesis II (bacteria and plants): 65, 6
- PWY-8279: 64, 6
- octane oxidation: 59, 5
- glycogen degradation I: 58, 11
- stearate biosynthesis IV: 58, 6
- glycogen degradation II: 57, 5
- sucrose degradation III (sucrose invertase): 47, 8
- ethanol degradation II: 46, 4
- MUC-GLYCAN DEG: 45, 8
- aromatic biogenic amine degradation (bacteria): 43, 2
- glucose and glucose-1-phosphate degradation: 42, 2
- GDP-glucose biosynthesis: 42, 2
- anteiso-branched-chain fatty acid biosynthesis: 41, 7
- odd iso-branched-chain fatty acid biosynthesis: 41, 7
- even iso-branched-chain fatty acid biosynthesis: 41, 7
- pyrimidine deoxyribonucleotides de novo biosynthesis I: 40, 10
- glycolysis I (from glucose 6-phosphate): 40, 8
- palmitate biosynthesis I (type I fatty acid synthase): 40, 6
- pyruvate fermentation to isobutanol (engineered): 39, 8
- trehalose degradation I (low osmolarity): 39, 5
- pyrimidine deoxyribonucleotides de novo biosynthesis III: 38, 9
- pyrimidine deoxyribonucleotides de novo biosynthesis II: 38, 6
- trehalose degradation IV: 37, 1
- trehalose degradation II (cytosolic): 37, 1
- glycolysis II (from fructose 6-phosphate): 36, 7
- long chain fatty acid ester synthesis (engineered): 35, 5
- glycolysis IV (plant cytosol): 34, 7
- formaldehyde assimilation II (assimilatory RuMP Cycle): 34, 5
- long-chain fatty acid activation: 33, 4
- wax esters biosynthesis II: 33, 4
- 6-gingerol analog biosynthesis (engineered): 33, 4
- fatty acid salvage: 33, 4
- oleate beta-oxidation: 33, 4
- fatty acid elongation -- saturated: 32, 5
- cis-vaccenate biosynthesis: 32, 6
- palmitoleate biosynthesis I (from (5Z)-dodec-5-enoate): 32, 6
- melibiose degradation: 31, 2
- TCA cycle I (prokaryotic): 30, 7
- mycolate biosynthesis: 30, 7
- methylaspartate cycle: 28, 9
- partial TCA cycle (obligate autotrophs): 28, 5
- 3-methylbutanol biosynthesis (engineered): 28, 8
- butanol and isobutanol biosynthesis (engineered): 27, 7
- TCA cycle VII (acetate-producers): 27, 4
- TCA cycle VI (Helicobacter): 27, 4
- methylglyoxal degradation III: 27, 5
- streptorubin B biosynthesis: 27, 5
- pyrimidine deoxyribonucleotides biosynthesis from CTP: 26, 9
- 8-amino-7-oxononanoate biosynthesis I: 26, 5
- gondoate biosynthesis (anaerobic): 26, 5
- oleate biosynthesis IV (anaerobic): 26, 5
- (5Z)-dodecenoate biosynthesis II: 26, 5
- (5Z)-dodecenoate biosynthesis I: 26, 5
- hypotaurine degradation: 25, 1
- limonene degradation IV (anaerobic): 25, 1
- TCA cycle V (2-oxoglutarate synthase): 25, 6
- L-isoleucine biosynthesis I (from threonine): 24, 7
- reductive TCA cycle I: 24, 5
- L-valine degradation II: 24, 5
- acetylene degradation: 23, 7
- ethanolamine utilization: 23, 7
- TCA cycle IV (2-oxoglutarate decarboxylase): 23, 4
- (S)-propane-1,2-diol degradation: 23, 7
- L-tryptophan degradation V (side chain pathway): 23, 4
- pyruvate fermentation to ethanol I: 22, 5
- L-isoleucine biosynthesis III: 21, 5
- L-valine biosynthesis: 21, 5
- adenosine deoxyribonucleotides de novo biosynthesis II: 21, 3
- guanosine deoxyribonucleotides de novo biosynthesis II: 21, 3
- FOLATE-SYN-GS1: 21, 5
- Calvin-Benson-Bassham cycle: 21, 7
- tRNA charging: 21, 19
- pyruvate fermentation to ethanol II: 20, 5
- pyrimidine deoxyribonucleotide phosphorylation: 20, 3
- ethanol degradation I: 20, 4
- pyruvate fermentation to ethanol III: 20, 4
- L-methionine biosynthesis I: 20, 7
- guanosine ribonucleotides de novo biosynthesis: 19, 4
- 8-amino-7-oxononanoate biosynthesis IV: 19, 5
- TCA cycle VIII (Chlamydia): 18, 6
- phenylethylamine degradation I: 18, 1
- L-tryptophan degradation VI (via tryptamine): 18, 1
- TYR-DEG-4HPAC: 18, 1
- L-isoleucine biosynthesis II: 17, 8
- pyrimidine deoxyribonucleotides dephosphorylation: 17, 2
- UTP and CTP de novo biosynthesis: 17, 2
- purine deoxyribonucleosides salvage: 17, 3
- guanosine deoxyribonucleotides de novo biosynthesis I: 17, 2
- adenosine deoxyribonucleotides de novo biosynthesis: 17, 2
- reductive TCA cycle II: 17, 4
- pentose phosphate pathway (non-oxidative branch) II: 17, 4
- EXC-STARCH-N27: 16, 13
- ppGpp biosynthesis: 16, 3
- L-isoleucine biosynthesis IV: 15, 5
- alpha-tomatine degradation: 15, 4
- tunicamycin biosynthesis: 15, 2
- NAD phosphorylation and dephosphorylation: 15, 4
- CMP phosphorylation: 15, 1
- guanine and guanosine salvage II: 15, 6
- (S)-lactate fermentation to propanoate, acetate and hydrogen: 15, 7
- N10-formyl-tetrahydrofolate biosynthesis: 15, 7
- D-galactose degradation I (Leloir pathway): 14, 4
- gluconeogenesis I: 14, 7
- pentose phosphate pathway (non-oxidative branch): 14, 4
- methylerythritol phosphate pathway I: 14, 6
- methylerythritol phosphate pathway II: 14, 6
- PEPTIDOGLYCANSYN-PWY2: 13, 9
- L-tyrosine degradation I: 13, 3
- sucrose degradation IV (sucrose phosphorylase): 13, 4
- starch biosynthesis: 13, 6
- LNT-DEGRADATION: 13, 8
- UDP-N-acetylmuramoyl-pentapeptide biosynthesis II (lysine-containing): 12, 8
- L-tyrosine degradation II: 12, 2
- 4-hydroxyphenylpyruvate biosynthesis: 12, 2
- L-tyrosine degradation IV (to 4-methylphenol): 12, 2
- L-tyrosine degradation V (Stickland reaction): 12, 2
- L-tyrosine biosynthesis I: 12, 2
- sucrose degradation II (sucrose synthase): 12, 3
- PWY-8427: 12, 5
- Entner-Doudoroff pathway III (semi-phosphorylative): 11, 3
- L-phenylalanine degradation II (anaerobic): 11, 2
- L-phenylalanine biosynthesis I: 11, 2
- L-phenylalanine degradation VI (Stickland reaction): 11, 2
- UMP biosynthesis II: 11, 8
- L-leucine biosynthesis: 11, 5
- pentose phosphate pathway (partial): 11, 2
- L-histidine biosynthesis: 11, 9
- pyruvate fermentation to (R)-acetoin I: 10, 2
- L-arginine biosynthesis II (acetyl cycle): 10, 9
- formaldehyde assimilation I (serine pathway): 10, 7
- incomplete reductive TCA cycle: 10, 3
- L-lysine biosynthesis I: 10, 7
- PWY-8086-GS: 10, 3
- tetrahydrofolate biosynthesis: 10, 3
- glycogen biosynthesis III (from alpha-maltose 1-phosphate): 10, 6
- 4-oxopentanoate degradation: 10, 6
- ethylmalonyl-CoA pathway: 10, 4
- FUCDEGRA-NP: 10, 4
- fatty acid biosynthesis initiation I: 10, 5
- L-threonine degradation I: 9, 6
- purine nucleobases degradation II (anaerobic): 9, 7
- reductive glycine pathway of autotrophic CO2 fixation: 9, 6
- L-arginine biosynthesis I (via L-ornithine): 9, 9
- UDP-N-acetylmuramoyl-pentapeptide biosynthesis I (meso-diaminopimelate containing): 9, 7
- PWY-8017-2: 9, 2
- indole-3-acetate biosynthesis VI (bacteria): 9, 2
- L-tryptophan degradation IV (via indole-3-lactate): 9, 2
- UDP-N-acetyl-D-glucosamine biosynthesis I: 9, 4
- pyruvate fermentation to butanol I: 9, 4
- pyruvate fermentation to propanoate I: 9, 2
- inosine-5'-phosphate biosynthesis I: 9, 5
- (R)- and (S)-3-hydroxybutanoate biosynthesis (engineered): 9, 2
- PWY-8425: 9, 2
- polyhydroxybutanoate biosynthesis: 9, 2
- pyruvate fermentation to (S)-acetoin: 8, 2
- pyruvate decarboxylation to acetyl CoA: 8, 3
- NAD salvage pathway I (PNC VI cycle): 8, 5
- NAD phosphorylation and transhydrogenation: 8, 3
- ammonia assimilation cycle III: 8, 8
- L-arginine biosynthesis III (via N-acetyl-L-citrulline): 8, 8
- L-arginine degradation X (arginine monooxygenase pathway): 8, 1
- indole-3-acetate biosynthesis III (bacteria): 8, 1
- indole-3-acetate biosynthesis IV (bacteria): 8, 1
- acrylonitrile degradation I: 8, 1
- glyoxylate cycle: 8, 2
- L-glutamate degradation II: 8, 5
- L-lysine biosynthesis VI: 8, 6
- UMP biosynthesis I: 8, 7
- UMP biosynthesis III: 8, 8
- formaldehyde oxidation I: 8, 4
- glucosylglycerol biosynthesis: 8, 3
- folate transformations I: 8, 6
- glycogen biosynthesis I (from ADP-D-Glucose): 8, 3
- pyruvate fermentation to (R)-acetoin II: 7, 1
- NAD de novo biosynthesis I (from aspartate): 7, 3
- glycine cleavage: 7, 2
- 2-oxoisovalerate decarboxylation to isobutanoyl-CoA: 7, 2
- 2-oxoglutarate decarboxylation to succinyl-CoA: 7, 2
- L-asparagine biosynthesis III (tRNA-dependent): 7, 6
- D-xylose degradation I: 7, 3
- L-aspartate degradation I: 7, 2
- L-aspartate biosynthesis: 7, 2
- sulfolactate degradation III: 7, 2
- (R)-cysteate degradation: 7, 2
- L-lysine biosynthesis II: 7, 4
- THRBIOSYN-GS: 7, 4
- UDP-N-acetylmuramoyl-pentapeptide biosynthesis III (meso-diaminopimelate containing): 7, 5
- ethylene glycol biosynthesis (engineered): 7, 5
- L-cysteine degradation II: 7, 5
- S-(6-hydroxy-4-methylhexan-4-yl)-L-cysteinylglycine degradation: 7, 5
- folate polyglutamylation: 7, 3
- dTDP-L-rhamnose biosynthesis: 7, 4
- aerobic respiration I (cytochrome c): 7, 1
- succinate to cytochrome bo oxidase electron transfer: 7, 1
- NADH to fumarate electron transfer: 7, 1
- succinate to cytochrome bd oxidase electron transfer: 7, 1
- hydrogen to fumarate electron transfer: 7, 1
- glycerol-3-phosphate to fumarate electron transfer: 7, 1
- succinate to chytochrome c oxidase via cytochrome c6: 7, 1
- succinate to cytochrome c oxidase via plastocyanin: 7, 1
- succinate to plastoquinol oxidase: 7, 1
- (aminomethyl)phosphonate degradation: 6, 2
- glyphosate degradation III: 6, 2
- NAD salvage pathway II (PNC IV cycle): 6, 4
- PWY-8148: 6, 1
- S-adenosyl-L-methionine salvage I: 6, 3
- PWY-6151-GS: 6, 3
- adenine and adenosine salvage II: 6, 5
- L-isoleucine biosynthesis V: 6, 1
- L-alanine degradation I: 6, 2
- ansatrienin biosynthesis: 6, 2
- PWY-8072: 6, 2
- peptidoglycan recycling I: 6, 4
- 6-hydroxymethyl-dihydropterin diphosphate biosynthesis I: 6, 1
- L-lysine biosynthesis III: 6, 4
- L-lysine degradation V: 6, 3
- L-ornithine degradation II (Stickland reaction): 6, 3
- L-cysteine biosynthesis III (from L-homocysteine): 6, 5
- pyrimidine ribonucleosides salvage III: 6, 5
- L-tryptophan biosynthesis: 6, 5
- IMPSYN-HIGH-HCO3: 6, 4
- lactose degradation III: 6, 6
- bile acids deconjugation: 6, 1
- acyl-[acyl-carrier protein] thioesterase pathway: 6, 1
- palmitoleate biosynthesis II (plants and bacteria): 6, 1
- bacterial bioluminescence: 6, 1
- mycobacterial sulfolipid biosynthesis: 6, 1
- phosphate acquisition: 5, 1
- adenosine ribonucleotides de novo biosynthesis: 5, 3
- urea cycle: 5, 5
- adenine salvage: 5, 2
- L-glutamate degradation V (via hydroxyglutarate): 5, 2
- L-glutamate degradation XI (reductive Stickland reaction): 5, 2
- L-glutamate biosynthesis I: 5, 6
- ammonia assimilation cycle II: 5, 5
- glutaminyl-tRNAgln biosynthesis via transamidation: 5, 4
- erythro-tetrahydrobiopterin biosynthesis I: 5, 1
- preQ0 biosynthesis: 5, 1
- threo-tetrahydrobiopterin biosynthesis: 5, 1
- 6-hydroxymethyl-dihydropterin diphosphate biosynthesis IV (Plasmodium): 5, 1
- tetrahydromonapterin biosynthesis: 5, 1
- ARGSYN-SUCC-PWY: 5, 5
- L-arginine biosynthesis IV (archaebacteria): 5, 5
- vancomycin resistance II: 5, 2
- staphyloferrin A biosynthesis: 5, 2
- staphylopine biosynthesis: 5, 2
- PWY-8140: 5, 2
- L-serine biosynthesis I: 5, 3
- L-methionine degradation II: 5, 4
- erythritol biosynthesis I: 5, 4
- D-sorbitol degradation I: 5, 2
- 1,5-anhydrofructose degradation: 5, 2
- pentose phosphate pathway (oxidative branch) I: 5, 3
- L-cysteine biosynthesis I: 5, 4
- photorespiration II: 5, 5
- streptomycin biosynthesis: 5, 1
- UDP-alpha-D-glucose biosynthesis I: 5, 1
- CDP-6-deoxy-D-gulose biosynthesis: 5, 1
- diethylphosphate degradation: 5, 1
- sedoheptulose bisphosphate bypass: 5, 1
- 5-aminoimidazole ribonucleotide biosynthesis II: 5, 4
- L-threonine degradation III (to methylglyoxal): 5, 2
- PWY-8440: 5, 2
- inulin degradation: 5, 2
- L-rhamnose degradation III: 5, 3
- mycobactin biosynthesis: 5, 5
- peptidoglycan maturation (meso-diaminopimelate containing): 5, 2
- UTP and CTP dephosphorylation I: 4, 5
- NAD biosynthesis from 2-amino-3-carboxymuconate semialdehyde: 4, 2
- NAD de novo biosynthesis IV (anaerobic): 4, 2
- NAD de novo biosynthesis III: 4, 2
- S-adenosyl-L-methionine cycle II: 4, 2
- adenine and adenosine salvage I: 4, 1
- pyruvate fermentation to acetate II: 4, 4
- glycine betaine degradation I: 4, 3
- glycine betaine degradation III: 4, 3
- L-threonine degradation IV: 4, 1
- 2'-deoxy-alpha-D-ribose 1-phosphate degradation: 4, 2
- cis-genanyl-CoA degradation: 4, 1
- L-aspartate degradation II (aerobic): 4, 5
- L-aspartate degradation III (anaerobic): 4, 5
- L-asparagine degradation I: 4, 3
- L-glutamine degradation I: 4, 3
- L-ornithine biosynthesis I: 4, 5
- mycolyl-arabinogalactan-peptidoglycan complex biosynthesis: 4, 2
- itaconate degradation: 4, 2
- L-homoserine biosynthesis: 4, 2
- L-homocysteine biosynthesis: 4, 5
- dimethyl sulfide biosynthesis from methionine: 4, 4
- GDP-mannose biosynthesis: 4, 1
- sucrose biosynthesis III: 4, 1
- 5-aminoimidazole ribonucleotide biosynthesis I: 4, 3
- L-alanine biosynthesis I: 4, 2
- L-leucine degradation I: 4, 3
- tetrahydrofolate biosynthesis II: 4, 2
- ethylene glycol degradation: 4, 1
- L-lactaldehyde degradation (anaerobic): 4, 1
- pyridoxal 5'-phosphate biosynthesis I: 4, 3
- thiamine salvage IV (yeast): 4, 3
- coenzyme A biosynthesis I (prokaryotic): 4, 2
- L-rhamnose degradation II: 4, 2
- 2FLHYD: 4, 7
- thiazole component of thiamine diphosphate biosynthesis II: 4, 3
- thiazole component of thiamine diphosphate biosynthesis I: 4, 3
- THIAZOLE-SYN-GS1: 4, 3
- myo-inositol biosynthesis: 4, 1
- phosphatidylinositol biosynthesis I (bacteria): 4, 1
- di-myo-inositol phosphate biosynthesis: 4, 1
- mycothiol biosynthesis: 4, 1
- heptadecane biosynthesis: 4, 1
- alkane biosynthesis I: 4, 1
- oleandomycin activation/inactivation: 3, 7
- UTP and CTP dephosphorylation II: 3, 4
- ATP biosynthesis: 3, 3
- NAD salvage pathway III (to nicotinamide riboside): 3, 3
- polyphosphate metabolism: 3, 3
- adenine and adenosine salvage III: 3, 2
- guanine and guanosine salvage: 3, 2
- L-lysine fermentation to acetate and butanoate: 3, 3
- gallate degradation III (anaerobic): 3, 3
- lactate fermentation to acetate, CO2 and hydrogen (Desulfovibrionales): 3, 3
- acetate and ATP formation from acetyl-CoA I: 3, 3
- PWY-8328: 3, 0
- acetate conversion to acetyl-CoA: 3, 0
- L-proline biosynthesis I: 3, 2
- L-glutamine biosynthesis I: 3, 2
- UDP-alpha-D-galactose biosynthesis: 3, 1
- purine nucleobases degradation I (anaerobic): 3, 3
- dipicolinate biosynthesis: 3, 2
- S-methyl-5-thio-alpha-D-ribose 1-phosphate degradation II: 3, 4
- S-methyl-5-thio-alpha-D-ribose 1-phosphate degradation III: 3, 4
- sucrose degradation VII (sucrose 3-dehydrogenase): 3, 1
- sucrose degradation I (sucrose phosphotransferase): 3, 1
- chitin derivatives degradation: 3, 2
- CMP-legionaminate biosynthesis I: 3, 2
- reductive acetyl coenzyme A pathway I (homoacetogenic bacteria): 3, 2
- LWP-GS: 3, 2
- formate assimilation into 5,10-methylenetetrahydrofolate: 3, 2
- L-isoleucine degradation I: 3, 1
- L-leucine degradation IV (Stickland reaction): 3, 1
- L-valine degradation III (oxidative Stickland reaction): 3, 1
- PWY-8184: 3, 1
- L-leucine degradation V (oxidative Stickland reaction): 3, 1
- L-valine degradation I: 3, 1
- mono-trans, poly-cis decaprenyl phosphate biosynthesis: 3, 1
- pyruvate fermentation to butanol II (engineered): 3, 2
- N-acetylneuraminate and N-acetylmannosamine degradation II: 3, 1
- L-threonine biosynthesis: 3, 2
- trehalose biosynthesis IV: 3, 4
- oxalate degradation II: 3, 2
- xylitol degradation: 3, 3
- chorismate biosynthesis from 3-dehydroquinate: 3, 3
- L-arabinose degradation I: 3, 1
- 3-hydroxypropanoate cycle: 3, 2
- thiamine diphosphate biosynthesis III (Staphylococcus): 3, 2
- dTDP-N-acetylthomosamine biosynthesis: 3, 3
- 2,5-xylenol and 3,5-xylenol degradation: 3, 4
- phosphopantothenate biosynthesis I: 3, 1
- thioredoxin pathway: 3, 2
- triacylglycerol degradation: 3, 1
- PPI-HYD: 2, 1
- glycolate and glyoxylate degradation I: 2, 2
- pyruvate fermentation to acetoin III: 2, 1
- NA-F0F1ATPSYN: 2, 3
- PI-ABC-TRANS: 2, 5
- molybdenum cofactor biosynthesis: 2, 3
- arsenate detoxification I: 2, 5
- L-glutamine degradation II: 2, 3
- NAD biosynthesis III (from nicotinamide): 2, 1
- NAD salvage pathway IV (from nicotinamide riboside): 2, 1
- L-methionine degradation I (to L-homocysteine): 2, 1
- S-adenosyl-L-methionine biosynthesis: 2, 1
- reductive monocarboxylic acid cycle: 2, 1
- L-serine degradation: 2, 2
- 2-aminoethylphosphonate degradation I: 2, 1
- 2-hydroxypenta-2,4-dienoate degradation: 2, 1
- triethylamine degradation: 2, 1
- 2-deoxy-D-ribose degradation I: 2, 1
- sulfoacetaldehyde degradation IV: 2, 1
- sulfoacetaldehyde degradation I: 2, 2
- sulfolactate degradation II: 2, 2
- L-alanine degradation II (to D-lactate): 2, 2
- L-glutamate biosynthesis II: 2, 3
- L-glutamate degradation X: 2, 3
- L-arabinose degradation III: 2, 2
- glycine degradation (Stickland reaction): 2, 2
- adipate biosynthesis: 2, 2
- adipate degradation: 2, 2
- ectoine biosynthesis: 2, 1
- spermidine biosynthesis II: 2, 1
- PWY-6559-2: 2, 1
- norspermidine biosynthesis: 2, 1
- grixazone biosynthesis: 2, 1
- L-methionine biosynthesis IV: 2, 1
- platensimycin biosynthesis: 2, 1
- cremeomycin biosynthesis: 2, 1
- pyruvate fermentation to lactate: 2, 2
- glycine biosynthesis IV: 2, 0
- N-acetylglucosamine degradation I: 2, 1
- urea degradation I: 2, 1
- CDP-diacylglycerol biosynthesis I: 2, 1
- CDP-diacylglycerol biosynthesis III: 2, 1
- CDP-diacylglycerol biosynthesis II: 2, 1
- putrescine degradation I: 2, 1
- putrescine degradation IV: 2, 1
- putrescine degradation V: 2, 1
- L-lysine degradation X: 2, 1
- L-lysine degradation I: 2, 1
- glycine biosynthesis I: 2, 1
- 4-hydroxy-2(1H)-quinolone biosynthesis: 2, 1
- PRPP biosynthesis: 2, 2
- RIB5PISOM-RXN-PWY: 2, 1
- purine ribonucleosides degradation: 2, 1
- GAPDHSYNEC-RXN-PWY: 2, 1
- pyrimidine ribonucleosides salvage II: 2, 4
- mevalonate pathway II (archaea): 2, 0
- bisabolene biosynthesis (engineered): 2, 0
- isoprene biosynthesis II (engineered): 2, 0
- mevalonate pathway I: 2, 0
- inosine 5'-phosphate degradation: 2, 1
- formaldehyde oxidation VII (THF pathway): 2, 1
- xanthine and xanthosine salvage: 2, 2
- autoinducer AI-2 biosynthesis I: 2, 1
- autoinducer AI-2 biosynthesis II (Vibrio): 2, 1
- oxalate degradation III: 2, 2
- trehalose degradation VI (periplasmic): 2, 0
- pyruvate fermentation to butanoate: 2, 0
- L-tyrosine biosynthesis II: 2, 2
- L-phenylalanine biosynthesis II: 2, 2
- L-tyrosine biosynthesis III: 2, 2
- D-xylose degradation IV: 2, 1
- 3-dehydroquinate biosynthesis I: 2, 3
- propanoyl CoA degradation I: 2, 2
- L-lysine biosynthesis V: 2, 2
- coumarins biosynthesis (engineered): 2, 1
- Entner-Doudoroff shunt: 2, 1
- pyrimidine deoxyribonucleosides salvage: 2, 1
- dTDP-D-forosamine biosynthesis: 2, 3
- dTDP-D-desosamine biosynthesis: 2, 3
- dTDP-3-acetamido-alpha-D-fucose biosynthesis: 2, 3
- dTDP-D-olivose, dTDP-D-oliose and dTDP-D-mycarose biosynthesis: 2, 3
- dTDP-L-olivose biosynthesis: 2, 3
- dTDP-L-mycarose biosynthesis: 2, 3
- dTDP-L-megosamine biosynthesis: 2, 3
- dTDP-4-O-demethyl-beta-L-noviose biosynthesis: 2, 3
- dTDP-D-beta-fucofuranose biosynthesis: 2, 3
- dTDP-N-acetylviosamine biosynthesis: 2, 3
- dTDP-3-acetamido-3,6-dideoxy-alpha-D-glucose biosynthesis: 2, 3
- dTDP-6-deoxy-alpha-D-allose biosynthesis: 2, 3
- dTDP-alpha-D-mycaminose biosynthesis: 2, 3
- dTDP-beta-L-4-epi-vancosamine biosynthesis: 2, 3
- dTDP-beta-L-digitoxose biosynthesis: 2, 3
- dTDP-D-ravidosamine and dTDP-4-acetyl-D-ravidosamine biosynthesis: 2, 3
- dTDP-L-daunosamine biosynthesis: 2, 3
- dTDP-sibirosamine biosynthesis: 2, 3
- glycerol degradation III: 2, 2
- 1,2-propanediol biosynthesis from lactate (engineered): 2, 3
- m-cresol degradation: 2, 2
- 1,3-dimethylbenzene degradation to 3-methylbenzoate: 2, 2
- 1,4-dimethylbenzene degradation to 4-methylbenzoate: 2, 2
- 3-chlorotoluene degradation II: 2, 2
- toluene degradation to benzoate: 2, 2
- thiamine diphosphate biosynthesis II (Bacillus): 2, 1
- thiamine diphosphate biosynthesis I (E. coli): 2, 1
- anthranilate degradation II (aerobic): 2, 1
- mupirocin biosynthesis: 2, 5
- 4-amino-2-methyl-5-diphosphomethylpyrimidine biosynthesis: 2, 1
- phenazine-1-carboxylate biosynthesis: 2, 2
- diazepinomicin biosynthesis: 2, 2
- molybdopterin biosynthesis: 2, 1
- [2Fe-2S] iron-sulfur cluster biosynthesis: 2, 1
- tRNA-uridine 2-thiolation and selenation (bacteria): 2, 1
- bis(guanylyl molybdopterin) cofactor sulfurylation: 2, 1
- cytidylyl molybdenum cofactor sulfurylation: 2, 1
- L-alanine biosynthesis III: 2, 1
- arsenate detoxification III (mycothiol): 1, 3
- poly(ribitol phosphate) wall teichoic acid biosynthesis I (B. subtilis): 1, 3
- poly(ribitol phosphate) wall teichoic acid biosynthesis II (S. aureus): 1, 3
- poly(3-O-beta-D-glucopyranosyl-N-acetylgalactosamine 1-phosphate) wall teichoic acid biosynthesis: 1, 3
- arsenate detoxification II: 1, 3
- roxarsone degradation I: 1, 3
- PWY-8421: 1, 3
- PWY-8422: 1, 3
- PWY-8423: 1, 3
- PWY2B4Q-9: 1, 3
- poly(glycerol phosphate) wall teichoic acid biosynthesis: 1, 3
- guadinomine B biosynthesis: 1, 1
- gentisate degradation II: 1, 1
- D-malate degradation: 1, 1
- L-glutamate degradation I: 1, 1
- 4-aminobutanoate degradation V: 1, 1
- ethene biosynthesis IV (engineered): 1, 1
- L-glutamate biosynthesis III: 1, 3
- L-alanine biosynthesis II: 1, 1
- PWY-8189: 1, 1
- trans-4-hydroxy-L-proline degradation II: 1, 1
- D-galacturonate degradation II: 1, 1
- D-galactarate degradation II: 1, 1
- D-glucarate degradation II: 1, 1
- D-glucuronate degradation II: 1, 1
- L-lyxonate degradation: 1, 1
- D-xylose degradation V: 1, 1
- oxalate degradation IV: 1, 2
- CO2 fixation into oxaloacetate (anaplerotic): 1, 1
- glycine biosynthesis III: 1, 3
- UDP-N-acetyl-D-galactosamine biosynthesis I: 1, 1
- teichuronic acid biosynthesis (B. subtilis 168): 1, 1
- PWY-8402: 1, 3
- PWY-8419: 1, 3
- INDOLE-SALVAGE-PWY: 1, 1
- L-homophenylalanine biosynthesis: 1, 2
- jadomycin biosynthesis: 1, 2
- L-cysteine degradation III: 1, 2
- pyrimidine nucleobases salvage I: 1, 1
- cytidine-5'-diphosphate-glycerol biosynthesis: 1, 4
- CMP-2-keto-3-deoxy-D-glycero-D-galacto-nononate biosynthesis: 1, 1
- PWY3O-1743: 1, 1
- ARGDEGRAD-PWY2: 1, 1
- L-citrulline degradation: 1, 1
- PWY-8187: 1, 1
- aminopropanol phosphate biosynthesis II: 1, 1
- L-threonine degradation II: 1, 1
- UDP-beta-L-arabinose biosynthesis I (from UDP-alpha-D-xylose): 1, 1
- methylamine degradation II: 1, 1
- D-arabitol degradation: 1, 2
- tetrahydrofolate salvage from 5,10-methenyltetrahydrofolate: 1, 1
- taurine biosynthesis I: 1, 1
- L-glutamate degradation IX (via 4-aminobutanoate): 1, 1
- 4-aminobenzoate biosynthesis: 1, 1
- chloramphenicol biosynthesis: 1, 1
- oxalate degradation VI: 1, 1
- L-arabinose degradation V: 1, 1
- creatinine degradation II: 1, 1
- D-arabinose degradation IV: 1, 1
- D-galactonate degradation: 1, 1
- L-cysteine biosynthesis VII (from S-sulfo-L-cysteine): 1, 1
- galactitol degradation: 1, 0
- lactose and galactose degradation I: 1, 0
- N-acetyl-D-galactosamine degradation: 1, 0
- D-galactosamine and N-acetyl-D-galactosamine degradation: 1, 0
- fructose degradation: 1, 0
- D-arabinose degradation I: 1, 1
- fucose degradation: 1, 1
- 4-nitrotoluene degradation I: 1, 1
- p-cymene degradation to p-cumate: 1, 1
- (-)-dehydrodiconiferyl alcohol degradation: 1, 1
- tetrahydromethanopterin biosynthesis: 1, 0
- 6-hydroxymethyl-dihydropterin diphosphate biosynthesis III (Chlamydia): 1, 0
- eumelanin biosynthesis: 1, 1
- L-fucose degradation II: 1, 1
- PWY-8444: 1, 1
- L-arginine degradation II (AST pathway): 1, 1
- 2-methylcitrate cycle II: 1, 1
- 2-methylcitrate cycle I: 1, 1
- lactose degradation II: 1, 6
- 1,2-dichloroethane degradation: 1, 1
- PYR-TO-BUT-NADPH: 1, 1
- benzoyl-CoA degradation III (anaerobic): 1, 1
- di-trans,poly-cis-undecaprenyl phosphate biosynthesis: 1, 1
- pyridoxal 5'-phosphate biosynthesis II: 1, 2
- bryostatin biosynthesis: 1, 5
- pederin biosynthesis: 1, 5
- PWY-8438: 1, 5
- glycerol degradation I: 1, 0
- L-glutamate biosynthesis V: 1, 1
- photosynthesis light reactions: 1, 1
- NADPH to cytochrome c oxidase via plastocyanin: 1, 1
- acyl carrier protein metabolism: 1, 1
- acyl carrier protein activation: 1, 1
- petrobactin biosynthesis: 1, 1
- very long chain fatty acid biosynthesis I: 1, 2
- L-selenocysteine biosynthesis I (bacteria): 1, 1
- queuosine biosynthesis: 1, 1
- queuosine biosynthesis II (queuine salvage): 1, 1
- queuosine biosynthesis III (queuosine salvage): 1, 1
- glyoxylate assimilation: 1, 1
- biotin-carboxyl carrier protein assembly: 1, 1
- tetrapyrrole biosynthesis I (from glutamate): 1, 1
- D-galactarate degradation I: 1, 1
- D-glucarate degradation I: 1, 1
- 2-deoxy-D-ribose degradation II: 1, 1
- 2-O-alpha-mannosyl-D-glycerate degradation: 1, 1
- L-arginine degradation VII (arginase 3 pathway): 1, 2
- L-ornithine degradation I (L-proline biosynthesis): 1, 2
- L-proline biosynthesis II (from arginine): 1, 2
- taurine biosynthesis II: 1, 1
- validamycin biosynthesis: 1, 1
- indolmycin biosynthesis: 1, 1
- 2-methylpropene degradation: 1, 1
- methyl tert-butyl ether degradation: 1, 1
- D-threitol degradation: 1, 1
- L-threitol degradation: 1, 1
- erythritol degradation II: 1, 1
- erythritol degradation I: 1, 1
- D-apionate degradation II (RLP decarboxylase): 1, 1
- D-apionate degradation I (xylose isomerase family decarboxylase): 1, 1
- L-ascorbate biosynthesis VI (engineered pathway): 1, 1
- dimethylsulfoniopropanoate biosynthesis III (algae and phytoplankton): 1, 1
- ethylene biosynthesis III (microbes): 1, 1
- 5,6-dimethylbenzimidazole biosynthesis II (anaerobic): 1, 1
- PWY-8095: 1, 1
- PWY-8096: 1, 1
- PWY-8097: 1, 1
- PWY-8431: 1, 0
- D-serine degradation: 1, 0
- L-tryptophan degradation II (via pyruvate): 1, 0
- sulfoquinovose degradation I: 1, 1
- sulfoquinovose degradation III: 1, 1
- sulfoquinovose degradation V: 1, 1
- sulfoquinovose degradation VI: 1, 1
- (1,4)-beta-D-xylan degradation: 1, 5
- trehalose biosynthesis V: 1, 2

Biomass reaction Bacterial Gram-positive biomass reaction: 36.5027 H2O + 0.00443444 TPP + 41.3099 ATP + 0.00443444 NAD + 0.00443444 NADP + 0.302882 L-Glutamate + 0.302882 L-Glutamine + 0.0434227 UTP + 0.00443444 FAD + 0.131708 L-Methionine + 0.00443444 S-Adenosyl-L-methionine + 0.00443444 CoA + 0.25153 L-Serine + 0.310489 L-Alanine + 0.065235 GTP + 0.172124 L-Aspartate + 0.475006 Glycine + 0.37563 L-Lysine + 0.172124 L-Asparagine + 0.00729445 Sulfate + 0.00443444 Riboflavin + 0.0401912 CTP + 0.063239 L-Tryptophan + 0.204457 L-Phenylalanine + 0.128855 L-Tyrosine + 0.216819 L-Threonine + 0.0660919 L-Cysteine + 0.00443444 Tetrahydrofolate + 0.00443444 10-Formyltetrahydrofolate + 0.00443444 5-Methyltetrahydrofolate + 0.224427 L-Arginine + 0.403208 L-Leucine + 0.0142772 dATP + 0.0950963 L-Histidine + 0.357086 L-Valine + 0.0277901 dCTP + 0.0277901 dGTP + 0.0142772 TTP + 0.313818 L-Isoleucine + 0.00189232 Bactoprenyl diphosphate + 0.00443444 Pyridoxal phosphate + 0.00443444 Heme + 0.00729445 Mn2+ + 0.00729445 Zn2+ + 0.00443444 Putrescine + 0.00729445 Co2+ + 0.00443444 Spermidine + 0.00729445 fe3 + 0.186864 L-Proline + 0.00443444 ACP + 0.00729445 Ca2+ + 0.00729445 Cu2+ + 0.00729445 Fe2+ + 0.00729445 K+ + 0.00443444 GSH + 0.00443444 Menaquinone 8 + 0.00443444 2-Demethylmenaquinone 8 + 0.00729445 Mg + 0.00729445 Cl- + 0.00443444 Calomide + 0.00443444 Siroheme + 0.00868943 Phosphatidylglycerol dioctadecanoyl + 0.00868943 Stearoylcardiolipin (B. subtilis) + 0.00868943 Diisoheptadecanoylphosphatidylglycerol + 0.00868943 Isoheptadecanoylcardiolipin (B. subtilis) + 0.00868943 Dianteisoheptadecanoylphosphatidylglycerol + 0.00868943 Anteisoheptadecanoylcardiolipin (B. subtilis) + 0.00868943 phosphatidylethanolamine dioctadecanoyl + 0.00868943 Dianteisoheptadecanoylphosphatidylethanolamine + 0.00868943 Diisoheptadecanoylphosphatidylethanolamine + 0.00189232 tcam + 0.00189232 Peptidoglycan polymer (n subunits) + 0.00189232 glycerol teichoic acid (n=45), linked, unsubstituted + 0.00189232 glycerol teichoic acid (n=45), linked, D-ala substituted + 0.00189232 glycerol teichoic acid (n=45), linked, glucose substituted + 0.00189232 Stearoyllipoteichoic acid (n=24), linked, unsubstituted + 0.00189232 Isoheptadecanoyllipoteichoic acid (n=24), linked, unsubstituted + 0.00189232 Anteisoheptadecanoyllipoteichoic acid (n=24), linked, unsubstituted + 0.00189232 Stearoyllipoteichoic acid (n=24), linked, glucose substituted + 0.00189232 Isoheptadecanoyllipoteichoic acid (n=24), linked, glucose substituted + 0.00189232 Anteisoheptadecanoyllipoteichoic acid (n=24), linked, glucose substituted + 0.00189232 Stearoyllipoteichoic acid (n=24), linked, N-acetyl-D-glucosamine + 0.00189232 Isoheptadecanoyllipoteichoic acid (n=24), linked, N-acetyl-D-glucosamine + 0.00189232 Anteisoheptadecanoyllipoteichoic acid (n=24), linked, N-acetyl-D-glucosamine + 0.00189232 Stearoyllipoteichoic acid (n=24), linked, D-alanine substituted + 0.00189232 Isoheptadecanoyllipoteichoic acid (n=24), linked, D-alanine substituted + 0.00189232 Anteisoheptadecanoyllipoteichoic acid (n=24), linked, D-alanine substituted => 0.285899 PPi + 41.2497 Phosphate + 41.257 H+ + 41.257 ADP + 0.00443444 apo-ACP + 0.00443444 Dimethylbenzimidazole + 0.00443444 Cobinamide + 0.00756929 Peptidoglycan polymer (n-1 subunits) + Biomass